One subsystem of SRR9220240.asm1 (Gibbons-Lab/2021_microbiome_course_data), a genome-scale metabolic model of an organism or community that the file does not name: 14 reactions and 21 genes.
The model file names no subsystems; reactions are grouped by the subsystem or pathway that their identifiers have in BiGG, VMH, KEGG or MetaCyc, so a group may be only a fragment of its pathway.

- Butanol + NADP+ → Butanal + H+ + NADPH in the cytosol. Alcohol dehydrogenase (butanol) NADP depnedent (EC 1.1.1.-, 1.1.1.1, 1.1.1.188, 1.1.1.2, 1.1.1.21), encoded by k141_345_74. KEGG R03545; MetaNetX MNXR95729.
- Butanal + H+ + NADH ⇌ 1-Butanol + NAD+ in the cytosol. Butanol synthase (EC 1.1.1.-), encoded by k141_1250_178 or k141_1285_13 or k141_345_74 or k141_505_350 or k141_934_16 or k141_943_119. Rhea 33199, 33200; KEGG R03544; MetaNetX MNXR95728.
- Butanal + H+ + NADPH → 1-Butanol + NADP+ in the cytosol. Butanol synthase (NADPH) (EC 1.1.1.-, 1.1.1.1, 1.1.1.188, 1.1.1.2, 1.1.1.21), encoded by k141_345_74 or k141_409_103. KEGG R03545; MetaNetX MNXR95729.
- (R)-3-Hydroxybutanoate + NAD+ ⇌ Acetoacetate + H+ + NADH in the cytosol. 3-HYDROXYBUTYRATE-DEHYDROGENASE-RXN (EC 1.1.1.30), encoded by k141_2010_19. Rhea 20521, 20522; KEGG R01361; MetaNetX MNXR96232.
- Butanoyl-CoA + H+ + NADPH → Butanal + CoA + NADP+ in the cytosol. BNOCA, encoded by k141_345_74.
- Butanoyl-CoA + H+ + NADH → Butanal + CoA + NAD+ in the cytosol. Butyryl-coA reductase (NADH) (EC 1.2.1.10, 1.2.1.57, 1.2.1.87), encoded by k141_345_74. Rhea 22968, 22969; KEGG R01172; MetaNetX MNXR96320.
- R R 2 3 Butanediol + NAD+ ⇌ R Acetoin + H+ + NADH in the cytosol. R R  butanediol dehydrogenase (EC 1.1.1.4), encoded by k141_409_77 or k141_505_196 or k141_505_389 or k141_943_20. MetaNetX MNXR96327.
- R Acetoin + NAD+ → Diacetyl + H+ + NADH in the cytosol. Acetoin dehydrogenase (EC 1.1.1.303), encoded by k141_2010_19 or k141_505_350. Rhea 22900, 22901; KEGG R02855; MetaNetX MNXR95419.
- Diacetyl + NADH + H+ → R Acetoin + NAD+ in the cytosol. ACTD_1, encoded by k141_410_67.
- R Acetoin + NADP+ → Diacetyl + H+ + NADPH in the cytosol. Acetoin dehydrogenase, encoded by k141_2010_19 or k141_505_350. KEGG R02856; MetaNetX MNXR95421.
- Diacetyl + NADH + H+ → S-acetoin + NAD+ in the cytosol. SAOR, encoded by k141_410_67.
- Acetaldehyde + Acetyl-CoA + H+ + NADH ⇌ S-acetoin + CoA + NAD+ in the cytosol. AAAN, encoded by k141_1285_96.
- CO2 + H2O ⇌ H+ + Bicarbonate in the cytosol. HCO3 equilibration reaction (EC 4.2.1.1), encoded by k141_1278_149 or k141_345_43 or k141_728_14 (can also be spontaneous). Rhea 10748, 10749; KEGG R00132, R10092; MetaNetX MNXR100482.
- Hydroxymethylglutaryl CoA → Acetoacetate + Acetyl-CoA in the cytosol. HMGL_2, encoded by k141_1183_118 or k141_1250_279 or k141_1278_63 or k141_215_51.

Subsystem: Butanoate metabolism